One subsystem of Path2Models BMID000000141990, a genome-scale metabolic model of Rhodococcus erythropolis (strain PR4 / NBRC 100887): 29 reactions and 58 genes.
The model assigns no subsystems; reactions are grouped by the KEGG pathway of their KEGG reaction, so a group may be only a fragment of its pathway. Arrows are two-way because the pipeline did not curate directions.

1. L-serine hydro-lyase [adding 1-C-(indol-3-yl)glycerol 3-phosphate; L-tryptophan and glyceraldehyde-3-phosphate-forming], EC 4.2.1.20
   H2O + D-glyceraldehyde 3-phosphate + L-tryptophan zwitterion <=> L-serine + (1S,2R)-1-C-(indol-3-yl)glycerol 3-phosphate(2-)  (intracellular)
   Genes: RER_08690 or RER_33520 or RER_33530 or MetaCyc_GHDE_886_MONOMER or MetaCyc_GHDE_3393_MONOMER or MetaCyc_GHDE_3394_MONOMER

2. (1S,2R)-1-C-(indol-3-yl)glycerol 3-phosphate D-glyceraldehyde-3-phosphate-lyase, EC 4.1.2.8, 4.2.1.20
   indole + D-glyceraldehyde 3-phosphate <=> (1S,2R)-1-C-(indol-3-yl)glycerol 3-phosphate(2-)  (intracellular)
   Genes: RER_33520 or MetaCyc_GHDE_886_MONOMER or MetaCyc_GHDE_3393_MONOMER or MetaCyc_GHDE_3394_MONOMER

3. 1-(2-Carboxyphenylamino)-1-deoxy-D-ribulose-5-phosphate carboxy-lyase(cyclizing), EC 4.1.1.48
   H(+) + 1-(2-carboxylatophenylamino)-1-deoxy-D-ribulose 5-phosphate(3-) <=> CO(2) + H2O + (1S,2R)-1-C-(indol-3-yl)glycerol 3-phosphate(2-)  (intracellular)
   Genes: RER_33540 or MetaCyc_GHDE_3395_MONOMER

4. prephenate hydro-lyase (decarboxylating; phenylpyruvate-forming), EC 1.3.1.12, 4.2.1.51, 4.2.1.91
   H(+) + prephenate <=> CO(2) + H2O + keto-phenylpyruvate  (intracellular)
   Genes: RER_01870 or MetaCyc_GHDE_190_MONOMER

5. L-arogenate hydro-lyase (decarboxylating; L-phenylalanine-forming), EC 4.2.1.51, 4.2.1.91
   H(+) + L-arogenate(1-) <=> CO(2) + H2O + L-phenylalanine  (intracellular)
   Genes: RER_01870

6. Prephenate:NAD+ oxidoreductase(decarboxylating), EC 1.3.1.12, 1.3.1.43, 1.3.1.52
   prephenate + NAD(+) <=> NADH(2-) + CO(2) + 3-(4-hydroxyphenyl)pyruvate  (intracellular)
   Genes: RER_03280 or RER_18470 or MetaCyc_GHDE_334_MONOMER or MetaCyc_GHDE_1870_MONOMER

7. L-tyrosine:2-oxoglutarate aminotransferase, EC 2.6.1.1, 2.6.1.5, 2.6.1.57, 2.6.1.9
   2-oxoglutarate + L-tyrosine zwitterion <=> 3-(4-hydroxyphenyl)pyruvate + L-glutamate  (intracellular)
   Genes: RER_03070 or RER_03130 or RER_34510 or RER_36610 or MetaCyc_GHDE_317_MONOMER

8. Prephenate:NADP+ oxidoreductase(decarboxylating), EC 1.3.1.13, 1.3.1.43
   CO(2) + 3-(4-hydroxyphenyl)pyruvate + NADPH <=> NADP(+) + prephenate  (intracellular)
   Genes: RER_03280 or RER_18470

9. Shikimate:NADP+ 3-oxidoreductase, EC 1.1.1.25, 1.1.1.282
   H(+) + NADPH + 3-Dehydroshikimate <=> NADP(+) + shikimate  (intracellular)
   Genes: RER_29880 or RER_38080 or RER_39840 or RER_46930 or MetaCyc_GHDE_3022_MONOMER or MetaCyc_GHDE_3854_MONOMER or MetaCyc_GHDE_4042_MONOMER or MetaCyc_GHDE_4760_MONOMER

10. ATP:shikimate 3-phosphotransferase, EC 2.7.1.71
   H(+) + 3-phosphoshikimate + ADP <=> ATP + shikimate  (intracellular)
   Genes: RER_29920 or MetaCyc_GHDE_3026_MONOMER

11. Shikimate:pyrroloquinoline-quinone 3-oxidoreductase, EC 1.1.5.8, 1.1.99.25
   3-Dehydroshikimate + pyrroloquinoline quinol(3-) <=> pyrroloquinoline quinone + shikimate  (intracellular)
   Genes: RER_29880 or RER_38080 or RER_39840 or RER_46930

12. shikimate:NAD+ 3-oxidoreductase, EC 1.1.1.-, 1.1.1.25, 1.1.1.282
   H(+) + NADH(2-) + 3-Dehydroshikimate <=> shikimate + NAD(+)  (intracellular)
   Genes: RER_29880 or RER_38080 or RER_39840 or RER_46930

13. L-phenylalanine:NAD+ oxidoreductase (deaminating), EC 1.4.1.20, 1.4.1.9
   H2O + NAD(+) + L-phenylalanine <=> H(+) + NADH(2-) + NH4(+) + keto-phenylpyruvate  (intracellular)
   Genes: RER_03070 or RER_03130 or RER_34510 or RER_36610 or MetaCyc_GHDE_6052_MONOMER

14. chorismate pyruvate-lyase (amino-accepting; anthranilate-forming), EC 4.1.3.27
   H(+) + anthranilate + H2O + pyruvate <=> NH4(+) + chorismate(2-)  (intracellular)
   Genes: RER_33560

15. 5-O-(1-Carboxyvinyl)-3-phosphoshikimate phosphate-lyase (chorismate-forming), EC 4.2.3.5
   chorismate(2-) + phosphate <=> 5-O-(1-carboxylatovinyl)-3-phosphonatoshikimate  (intracellular)
   Genes: RER_29910 or MetaCyc_GHDE_3025_MONOMER

16. Phosphoenolpyruvate:3-phosphoshikimate 5-O-(1-carboxyvinyl)-transferase, EC 2.5.1.19
   3-phosphoshikimate + phosphoenolpyruvate <=> 5-O-(1-carboxylatovinyl)-3-phosphonatoshikimate + phosphate  (intracellular)
   Genes: RER_21820 or MetaCyc_GHDE_2203_MONOMER

17. Chorismate pyruvate-lyase (amino-accepting), EC 4.1.3.27
   H(+) + anthranilate + pyruvate + L-glutamate <=> chorismate(2-) + L-glutamine zwitterion  (intracellular)
   Genes: RER_33560 or MetaCyc_GHDE_29_MONOMER or MetaCyc_GHDE_3397_MONOMER

18. Chorismate pyruvatemutase, EC 5.4.99.5
   chorismate(2-) <=> prephenate  (intracellular)
   Genes: RER_44330 or MetaCyc_GHDE_1872_MONOMER or MetaCyc_GHDE_4498_MONOMER

19. L-Phenylalanine:oxygen oxidoreductase (deaminating), EC 1.4.3.2
   H2O + dioxygen + L-phenylalanine <=> NH4(+) + keto-phenylpyruvate + hydrogen peroxide  (intracellular)
   Genes: RER_03070 or RER_03130 or RER_34510 or RER_36610

20. L-Tyrosine:oxygen oxidoreductase (deaminating), EC 1.4.3.2
   H(+) + H2O + dioxygen + L-tyrosine zwitterion <=> H(+) + NH4(+) + 3-(4-hydroxyphenyl)pyruvate + hydrogen peroxide  (intracellular)
   Genes: RER_03070 or RER_03130 or RER_34510 or RER_36610

21. L-tyrosine:pyruvate aminotransferase, EC 2.6.1.58
   pyruvate + L-tyrosine zwitterion <=> 3-(4-hydroxyphenyl)pyruvate + L-alanine zwitterion  (intracellular)
   Genes: RER_03070 or RER_03130 or RER_34510 or RER_36610

22. L-phenylalanine:pyruvate aminotransferase, EC 2.6.1.58
   pyruvate + L-phenylalanine <=> keto-phenylpyruvate + L-alanine zwitterion  (intracellular)
   Genes: RER_03070 or RER_03130 or RER_34510 or RER_36610

23. L-Phenylalanine:2-oxoglutarate aminotransferase, EC 2.6.1.1, 2.6.1.24, 2.6.1.42, 2.6.1.5, 2.6.1.57, 2.6.1.58, 2.6.1.60, 2.6.1.7, 2.6.1.9
   2-oxoglutarate + L-phenylalanine <=> keto-phenylpyruvate + L-glutamate  (intracellular)
   Genes: RER_03130 or RER_34510 or RER_36610 or RER_03070 or MetaCyc_GHDE_311_MONOMER or MetaCyc_GHDE_371_MONOMER or MetaCyc_GHDE_317_MONOMER

24. L-serine hydro-lyase (adding indole; L-tryptophan-forming), EC 4.2.1.122, 4.2.1.20
   H2O + L-tryptophan zwitterion <=> indole + L-serine  (intracellular)
   Genes: RER_08690 or RER_33530 or RER_33520 or MetaCyc_GHDE_886_MONOMER or MetaCyc_GHDE_3393_MONOMER or MetaCyc_GHDE_3394_MONOMER

25. Phosphoenolpyruvate:D-erythrose-4-phosphate C-(1-carboxyvinyl)transferase (phosphate hydrolysing, 2-carboxy-2-oxoethyl-forming), EC 2.5.1.54, 4.1.2.15
   H2O + D-erythrose 4-phosphate(2-) + phosphoenolpyruvate <=> 7-phospho-2-dehydro-3-deoxy-D-arabino-heptonate + phosphate  (intracellular)
   Genes: RER_35780 or RER_46990 or MetaCyc_GHDE_3619_MONOMER or MetaCyc_GHDE_4766_MONOMER

26. 2-Dehydro-3-deoxy-D-arabino-heptonate 7-phosphate phosphate-lyase (cyclyzing), EC 4.2.3.4, 4.6.1.3
   (-)-3-dehydroquinate + phosphate <=> 7-phospho-2-dehydro-3-deoxy-D-arabino-heptonate  (intracellular)
   Genes: RER_29930 or RER_54360 or MetaCyc_GHDE_3027_MONOMER

27. N-(5-Phospho-D-ribosyl)anthranilate:pyrophosphate phosphoribosyl-transferase, EC 2.4.2.18
   anthranilate + 5-phosphoribosyl diphosphate <=> diphosphate(3-) + N-(5-phosphonato-beta-D-ribosyl)anthranilate  (intracellular)
   Genes: RER_35930 or MetaCyc_GHDE_3635_MONOMER

28. N-(5-Phospho-beta-D-ribosyl)anthranilate ketol-isomerase, EC 5.3.1.24
   N-(5-phosphonato-beta-D-ribosyl)anthranilate <=> 1-(2-carboxylatophenylamino)-1-deoxy-D-ribulose 5-phosphate(3-)  (intracellular)
   Genes: RER_34450 or RER_48400 or MetaCyc_GHDE_4911_MONOMER

29. 3-Dehydroquinate hydro-lyase, EC 4.2.1.10
   H2O + 3-Dehydroshikimate <=> (-)-3-dehydroquinate  (intracellular)
   Genes: RER_29940 or RER_38090 or MetaCyc_GHDE_3028_MONOMER or MetaCyc_GHDE_3855_MONOMER

Subsystem: Phenylalanine, tyrosine and tryptophan biosynthesis